iAF1260_mutant_delta_f6p_c (SergioPachonDotor/OptKnock-Threonine_Prod): Tyrosine, Tryptophan, and Phenylalanine Metabolism
Organism: an organism or community that the file does not name
22 reactions.
The model file names no subsystems; reactions are grouped by the subsystem or pathway that their identifiers have in BiGG, VMH, KEGG or MetaCyc, so a group may be only a fragment of its pathway.

1. 3-deoxy-D-arabino-heptulosonate 7-phosphate synthetase, EC 2.5.1.54
   D-Erythrose 4-phosphate + H2O + Phosphoenolpyruvate → 2-Dehydro-3-deoxy-D-arabino-heptonate 7-phosphate + Phosphate  (cytosol)

2. 3-dehydroquinate synthase, EC 4.2.3.4
   2-Dehydro-3-deoxy-D-arabino-heptonate 7-phosphate → 3-Dehydroquinate + Phosphate  (cytosol)

3. 3-dehydroquinate dehydratase, irreversible, EC 4.2.1.10
   3-Dehydroquinate → 3-Dehydroshikimate + H2O  (cytosol)

4. Shikimate dehydrogenase, EC 1.1.1.25, 1.1.1.282
   3-Dehydroshikimate + H+ + NADPH ⇌ NADP+ + Shikimate  (cytosol)

5. Shikimate kinase, EC 2.7.1.71
   ATP + Shikimate → ADP + H+ + Shikimate 5-phosphate  (cytosol)

6. 3-phosphoshikimate 1-carboxyvinyltransferase, EC 2.5.1.19
   Phosphoenolpyruvate + Shikimate 5-phosphate ⇌ 5-O-(1-Carboxyvinyl)-3-phosphoshikimate + Phosphate  (cytosol)

7. Chorismate synthase, EC 4.2.3.5
   5-O-(1-Carboxyvinyl)-3-phosphoshikimate → Chorismate + Phosphate  (cytosol)

8. Anthranilate synthase, EC 4.1.3.27
   Chorismate + L-Glutamine → Anthranilate + L-Glutamate + H+ + Pyruvate  (cytosol)

9. Acetyl-CoA:anthranilate acetyltransferase
   Acetyl-CoA + Anthranilate → N-Acetylanthranilate + CoA  (cytosol)

10. Anthranilate phosphoribosyltransferase, EC 2.4.2.18
   Anthranilate + 5-Phospho-alpha-D-ribose 1-diphosphate → Diphosphate + N-(5-Phospho-D-ribosyl)anthranilate  (cytosol)

11. Phosphoribosylanthranilate isomerase (irreversible), EC 5.3.1.24
   N-(5-Phospho-D-ribosyl)anthranilate → 1-(2-Carboxyphenylamino)-1-deoxy-D-ribulose 5-phosphate  (cytosol)

12. Indole-3-glycerol-phosphate synthase, EC 4.1.1.48
   1-(2-Carboxyphenylamino)-1-deoxy-D-ribulose 5-phosphate + H+ → C'-(3-Indolyl)-glycerol 3-phosphate + CO2 + H2O  (cytosol)

13. Tryptophan synthase (indoleglycerol phosphate), EC 4.2.1.20
   C'-(3-Indolyl)-glycerol 3-phosphate + L-Serine → Glyceraldehyde 3-phosphate + H2O + L-Tryptophan  (cytosol)

14. Tryptophanase (L-tryptophan), EC 4.1.99.1
   H2O + L-Tryptophan ⇌ Indole + Ammonium + Pyruvate  (cytosol)

15. Tryptophan synthase (indole), EC 4.2.1.122, 4.2.1.20
   Indole + L-Serine → H2O + L-Tryptophan  (cytosol)

16. Tryptophan synthase (indoleglycerol phosphate), EC 4.1.2.8, 4.2.1.20
   C'-(3-Indolyl)-glycerol 3-phosphate → Glyceraldehyde 3-phosphate + Indole  (cytosol)

17. Phenylalanine transaminase, EC 2.6.1.1, 2.6.1.5, 2.6.1.57
   2-Oxoglutarate + L-Phenylalanine ⇌ L-Glutamate + Phenylpyruvate  (cytosol)

18. Tyrosine transaminase, EC 2.6.1.1, 2.6.1.5, 2.6.1.57
   2-Oxoglutarate + L-Tyrosine ⇌ 3-(4-Hydroxyphenyl)pyruvate + L-Glutamate  (cytosol)

19. Chorismate mutase, EC 5.4.99.5
   Chorismate → Prephenate  (cytosol)

20. Prephenate dehydrogenase, EC 1.3.1.12
   NAD+ + Prephenate → 3-(4-Hydroxyphenyl)pyruvate + CO2 + NADH  (cytosol)

21. Prephenate dehydratase, EC 4.2.1.51, 4.2.1.91
   H+ + Prephenate → CO2 + H2O + Phenylpyruvate  (cytosol)

22. Phospho-L-tyrosine phosphatase (periplasmic)
   H2O + Phosphotyrosine → Phosphate + L-Tyrosine  (periplasm)